Pathway: Biosynthesis of amino acids - Desulfofustis limnaeus
KEGG pathway dlm01230
Organism: Desulfofustis limnaeus (Prokaryotes > Bacteria > Thermodesulfobacteriota > Desulfofustis)
Derived from the reference map by orthology, which does not show that the pathway is active here.
Class: Pathway map

[Valine/isoleucine biosynthesis, pyruvate => valine / 2-oxobutanoate => isoleucine (module M00019, complete in this genome)]
1. Pyruvate => (S)-2-Acetolactate. (S)-2-Acetolactate + CO2 <=> 2 Pyruvate (R00226, EC 2.2.1.6). Catalysed by acetolactate synthase I/II/III large subunit: ilvG (DPPLL_07540), ilvB-2 (DPPLL_11120), ilvB-1 (DPPLL_18690); acetolactate synthase I/III small subunit: ilvN (DPPLL_07520), DPPLL_18680.
2. (S)-2-Acetolactate <=> 3-Hydroxy-3-methyl-2-oxobutanoic acid (R05071, EC 1.1.1.86). Catalysed by ketol-acid reductoisomerase: ilvC (DPPLL_34090).
3. 3-Hydroxy-3-methyl-2-oxobutanoic acid => (R)-2,3-Dihydroxy-3-methylbutanoate. (R)-2,3-Dihydroxy-3-methylbutanoate + NADP+ <=> 3-Hydroxy-3-methyl-2-oxobutanoic acid + NADPH + H+ (R04440, EC 1.1.1.86). Catalysed by ketol-acid reductoisomerase: ilvC.
* Alternative to steps 2-3: (S)-2-Acetolactate => (R)-2,3-Dihydroxy-3-methylbutanoate. (R)-2,3-Dihydroxy-3-methylbutanoate + NADP+ <=> (S)-2-Acetolactate + NADPH + H+ (R04439, EC 1.1.1.86). Catalysed by ketol-acid reductoisomerase: ilvC.
4. (R)-2,3-Dihydroxy-3-methylbutanoate => 3-Methyl-2-oxobutanoic acid. (R)-2,3-Dihydroxy-3-methylbutanoate <=> 3-Methyl-2-oxobutanoic acid + H2O (R04441, EC 4.2.1.9). Catalysed by dihydroxy-acid dehydratase: ilvD (DPPLL_22820).
5. 3-Methyl-2-oxobutanoic acid <=> L-Valine. L-Valine + 2-Oxoglutarate <=> 3-Methyl-2-oxobutanoic acid + L-Glutamate (R01214, EC 2.6.1.42). Catalysed by branched-chain amino acid aminotransferase: ilvE_1 (DPPLL_30150), ilvE_2 (DPPLL_31860).
6. New starting compound: 2-Oxobutanoate => (S)-2-Aceto-2-hydroxybutanoate. Pyruvate + 2-Oxobutanoate <=> (S)-2-Aceto-2-hydroxybutanoate + CO2 (R08648, EC 2.2.1.6). Catalysed by acetolactate synthase I/II/III large subunit: ilvG, ilvB-2, ilvB-1; acetolactate synthase I/III small subunit: ilvN, DPPLL_18680.
7. (S)-2-Aceto-2-hydroxybutanoate <=> (R)-3-Hydroxy-3-methyl-2-oxopentanoate (R05069, EC 1.1.1.86). Catalysed by ketol-acid reductoisomerase: ilvC.
8. (R)-3-Hydroxy-3-methyl-2-oxopentanoate => (R)-2,3-Dihydroxy-3-methylpentanoate. (R)-2,3-Dihydroxy-3-methylpentanoate + NADP+ <=> (R)-3-Hydroxy-3-methyl-2-oxopentanoate + NADPH + H+ (R05068, EC 1.1.1.86). Catalysed by ketol-acid reductoisomerase: ilvC.
9. (R)-2,3-Dihydroxy-3-methylpentanoate => (S)-3-Methyl-2-oxopentanoic acid. (R)-2,3-Dihydroxy-3-methylpentanoate <=> (S)-3-Methyl-2-oxopentanoic acid + H2O (R05070, EC 4.2.1.9). Catalysed by dihydroxy-acid dehydratase: ilvD.
10. (S)-3-Methyl-2-oxopentanoic acid <=> L-Isoleucine. L-Isoleucine + 2-Oxoglutarate <=> (S)-3-Methyl-2-oxopentanoic acid + L-Glutamate (R02199, EC 2.6.1.42). Catalysed by branched-chain amino acid aminotransferase: ilvE_1, ilvE_2.

[Lysine biosynthesis, DAP aminotransferase pathway, aspartate => lysine (module M00527, complete in this genome)]
1. L-Aspartate => 4-Phospho-L-aspartate. ATP + L-Aspartate <=> ADP + 4-Phospho-L-aspartate (R00480, EC 2.7.2.4). Catalysed by aspartate kinase: DPPLL_25690, DPPLL_26400.
2. 4-Phospho-L-aspartate => L-Aspartate 4-semialdehyde. L-Aspartate 4-semialdehyde + Orthophosphate + NADP+ <=> 4-Phospho-L-aspartate + NADPH + H+ (R02291, EC 1.2.1.11). Catalysed by aspartate-semialdehyde dehydrogenase: asd (DPPLL_11090).
3. L-Aspartate 4-semialdehyde => (2S,4S)-4-Hydroxy-2,3,4,5-tetrahydrodipicolinate. L-Aspartate 4-semialdehyde + Pyruvate <=> (2S,4S)-4-Hydroxy-2,3,4,5-tetrahydrodipicolinate + H2O (R10147, EC 4.3.3.7). Catalysed by 4-hydroxy-tetrahydrodipicolinate synthase: DPPLL_06070, dapA (DPPLL_35380).
4. (2S,4S)-4-Hydroxy-2,3,4,5-tetrahydrodipicolinate => 2,3,4,5-Tetrahydrodipicolinate. 2,3,4,5-Tetrahydrodipicolinate + NAD+ + H2O <=> (2S,4S)-4-Hydroxy-2,3,4,5-tetrahydrodipicolinate + NADH + H+ (R04198, EC 1.17.1.8). Catalysed by 4-hydroxy-tetrahydrodipicolinate reductase: dapB1 (DPPLL_35390). Alternatively: 2,3,4,5-Tetrahydrodipicolinate + NADP+ + H2O <=> (2S,4S)-4-Hydroxy-2,3,4,5-tetrahydrodipicolinate + NADPH + H+ (R04199, EC 1.17.1.8). Catalysed by 4-hydroxy-tetrahydrodipicolinate reductase: dapB1.
5. 2,3,4,5-Tetrahydrodipicolinate => LL-2,6-Diaminoheptanedioate. LL-2,6-Diaminoheptanedioate + 2-Oxoglutarate <=> 2,3,4,5-Tetrahydrodipicolinate + L-Glutamate + H2O (R07613, EC 2.6.1.83). Catalysed by LL-diaminopimelate aminotransferase: DPPLL_15600.
6. LL-2,6-Diaminoheptanedioate <=> meso-2,6-Diaminoheptanedioate (R02735, EC 5.1.1.7). Catalysed by diaminopimelate epimerase: dapF (DPPLL_35360).
7. meso-2,6-Diaminoheptanedioate => L-Lysine. meso-2,6-Diaminoheptanedioate <=> L-Lysine + CO2 (R00451, EC 4.1.1.20). Catalysed by diaminopimelate decarboxylase: lysA (DPPLL_11530).

[Shikimate pathway, phosphoenolpyruvate + erythrose-4P => chorismate (module M00022, complete in this genome)]
1. Phosphoenolpyruvate + D-Erythrose 4-phosphate => 2-Dehydro-3-deoxy-D-arabino-heptonate 7-phosphate. Phosphoenolpyruvate + D-Erythrose 4-phosphate + H2O <=> 2-Dehydro-3-deoxy-D-arabino-heptonate 7-phosphate + Orthophosphate (R01826, EC 2.5.1.54). Catalysed by 3-deoxy-7-phosphoheptulonate synthase: DPPLL_34740.
2. 2-Dehydro-3-deoxy-D-arabino-heptonate 7-phosphate => 3-Dehydroquinate. 2-Dehydro-3-deoxy-D-arabino-heptonate 7-phosphate <=> 3-Dehydroquinate + Orthophosphate (R03083, EC 4.2.3.4). Catalysed by 3-dehydroquinate synthase: aroB (DPPLL_12780).
3. 3-Dehydroquinate => 3-Dehydroshikimate. 3-Dehydroquinate <=> 3-Dehydroshikimate + H2O (R03084, EC 4.2.1.10). Catalysed by 3-dehydroquinate dehydratase II: aroQ (DPPLL_08210).
4. 3-Dehydroshikimate => Shikimate. Shikimate + NADP+ <=> 3-Dehydroshikimate + NADPH + H+ (R02413, EC 1.1.1.25). Catalysed by shikimate dehydrogenase: aroE (DPPLL_23890).
5. Shikimate => Shikimate 3-phosphate. ATP + Shikimate <=> ADP + Shikimate 3-phosphate (R02412, EC 2.7.1.71). Catalysed by shikimate kinase: aroK_1 (DPPLL_01420), aroK_2 (DPPLL_14080).
6. Shikimate 3-phosphate => 5-O-(1-Carboxyvinyl)-3-phosphoshikimate. Phosphoenolpyruvate + Shikimate 3-phosphate <=> Orthophosphate + 5-O-(1-Carboxyvinyl)-3-phosphoshikimate (R03460, EC 2.5.1.19). Catalysed by 3-phosphoshikimate 1-carboxyvinyltransferase: aroA2 (DPPLL_23880).
7. 5-O-(1-Carboxyvinyl)-3-phosphoshikimate => Chorismate. 5-O-(1-Carboxyvinyl)-3-phosphoshikimate <=> Chorismate + Orthophosphate (R01714, EC 4.2.3.5). Catalysed by chorismate synthase: aroC (DPPLL_28890).

[Tryptophan biosynthesis, chorismate => tryptophan (module M00023, complete in this genome)]
1. Chorismate => Anthranilate. Chorismate + Ammonia <=> Anthranilate + Pyruvate + H2O (R00985, EC 4.1.3.27). Catalysed by anthranilate synthase component I: trpE (DPPLL_17810); anthranilate synthase component II: DPPLL_17800. Alternatively: Chorismate + L-Glutamine <=> Anthranilate + Pyruvate + L-Glutamate (R00986, EC 4.1.3.27). Catalysed by anthranilate synthase component I: trpE; anthranilate synthase component II: DPPLL_17800.
2. Anthranilate => N-(5-Phospho-D-ribosyl)anthranilate. N-(5-Phospho-D-ribosyl)anthranilate + Diphosphate <=> Anthranilate + 5-Phospho-alpha-D-ribose 1-diphosphate (R01073, EC 2.4.2.18). Catalysed by anthranilate phosphoribosyltransferase: trpD (DPPLL_17790).
3. N-(5-Phospho-D-ribosyl)anthranilate <=> 1-(2-Carboxyphenylamino)-1-deoxy-D-ribulose 5-phosphate (R03509, EC 5.3.1.24). Catalysed by phosphoribosylanthranilate isomerase: trpF (DPPLL_17770).
4. 1-(2-Carboxyphenylamino)-1-deoxy-D-ribulose 5-phosphate => Indoleglycerol phosphate. 1-(2-Carboxyphenylamino)-1-deoxy-D-ribulose 5-phosphate <=> Indoleglycerol phosphate + CO2 + H2O (R03508, EC 4.1.1.48). Catalysed by indole-3-glycerol phosphate synthase: trpC (DPPLL_17780).
5. Indoleglycerol phosphate => L-Tryptophan. L-Serine + Indoleglycerol phosphate <=> L-Tryptophan + D-Glyceraldehyde 3-phosphate + H2O (R02722, EC 4.2.1.20). Catalysed by tryptophan synthase alpha chain: trpA (DPPLL_20850); tryptophan synthase beta chain: trpB1 (DPPLL_20840); tryptophan synthase beta chain: trpB (DPPLL_10520).

[Glycolysis, core module involving three-carbon compounds (module M00002, complete in this genome)]
1. Glycerone phosphate <=> D-Glyceraldehyde 3-phosphate. D-Glyceraldehyde 3-phosphate <=> Glycerone phosphate (R01015, EC 5.3.1.1). Catalysed by triosephosphate isomerase (TIM): tpiA (DPPLL_01000), tpi (DPPLL_29260).
2. D-Glyceraldehyde 3-phosphate <=> 3-Phospho-D-glyceroyl phosphate. D-Glyceraldehyde 3-phosphate + Orthophosphate + NAD+ <=> 3-Phospho-D-glyceroyl phosphate + NADH + H+ (R01061, EC 1.2.1.12). Catalysed by glyceraldehyde 3-phosphate dehydrogenase (phosphorylating): DPPLL_01440, DPPLL_29290.
3. 3-Phospho-D-glyceroyl phosphate <=> 3-Phospho-D-glycerate. ATP + 3-Phospho-D-glycerate <=> ADP + 3-Phospho-D-glyceroyl phosphate (R01512, EC 2.7.2.3). Catalysed by phosphoglycerate kinase: pgk (DPPLL_29270).
4. 3-Phospho-D-glycerate <=> 2-Phospho-D-glycerate. 2-Phospho-D-glycerate <=> 3-Phospho-D-glycerate (R01518, EC 5.4.2.12). Catalysed by 2,3-bisphosphoglycerate-independent phosphoglycerate mutase: gpmI (DPPLL_17980); 2,3-bisphosphoglycerate-independent phosphoglycerate mutase: apgM (DPPLL_32020).
5. 2-Phospho-D-glycerate <=> Phosphoenolpyruvate. 2-Phospho-D-glycerate <=> Phosphoenolpyruvate + H2O (R00658, EC 4.2.1.11). Catalysed by enolase 1/2/3: eno_1 (DPPLL_00770), eno_2 (DPPLL_28470).
6. Phosphoenolpyruvate => Pyruvate. ATP + Pyruvate <=> ADP + Phosphoenolpyruvate (R00200, EC 2.7.1.40). Catalysed by pyruvate kinase: DPPLL_25070, DPPLL_32840.

[Ornithine biosynthesis, glutamate => ornithine (module M00028, complete in this genome)]
1. L-Glutamate => N-Acetyl-L-glutamate. Acetyl-CoA + L-Glutamate <=> CoA + N-Acetyl-L-glutamate (R00259, EC 2.3.1.1). Catalysed by amino-acid N-acetyltransferase: DPPLL_19280; glutamate N-acetyltransferase / amino-acid N-acetyltransferase: argJ (DPPLL_19230).
2. N-Acetyl-L-glutamate => N-Acetyl-L-glutamate 5-phosphate. ATP + N-Acetyl-L-glutamate <=> ADP + N-Acetyl-L-glutamate 5-phosphate (R02649, EC 2.7.2.8). Catalysed by acetylglutamate kinase: argB (DPPLL_35300).
3. N-Acetyl-L-glutamate 5-phosphate => N-Acetyl-L-glutamate 5-semialdehyde. N-Acetyl-L-glutamate 5-semialdehyde + Orthophosphate + NADP+ <=> N-Acetyl-L-glutamate 5-phosphate + NADPH + H+ (R03443, EC 1.2.1.38). Catalysed by N-acetyl-gamma-glutamyl-phosphate reductase: argC (DPPLL_11340).
4. N-Acetyl-L-glutamate 5-semialdehyde => N-Acetylornithine. N-Acetylornithine + 2-Oxoglutarate <=> N-Acetyl-L-glutamate 5-semialdehyde + L-Glutamate (R02283, EC 2.6.1.11). Catalysed by acetylornithine/N-succinyldiaminopimelate aminotransferase: argD (DPPLL_35310).
5. N-Acetylornithine => L-Ornithine. N-Acetylornithine + L-Glutamate <=> L-Ornithine + N-Acetyl-L-glutamate (R02282, EC 2.3.1.35). Catalysed by glutamate N-acetyltransferase / amino-acid N-acetyltransferase: argJ.

[Proline biosynthesis, glutamate => proline (module M00015, complete in this genome)]
1. L-Glutamate => L-Glutamyl 5-phosphate. ATP + L-Glutamate <=> ADP + L-Glutamyl 5-phosphate (R00239, EC 2.7.2.11). Catalysed by glutamate 5-kinase: proB (DPPLL_14910).
2. L-Glutamyl 5-phosphate => L-Glutamate 5-semialdehyde. L-Glutamate 5-semialdehyde + Orthophosphate + NADP+ <=> L-Glutamyl 5-phosphate + NADPH + H+ (R03313, EC 1.2.1.41). Catalysed by glutamate-5-semialdehyde dehydrogenase: proA (DPPLL_14920).
3. L-Glutamate 5-semialdehyde => (S)-1-Pyrroline-5-carboxylate. L-Glutamate 5-semialdehyde <=> (S)-1-Pyrroline-5-carboxylate + H2O (R03314). Non-enzymatic.
4. (S)-1-Pyrroline-5-carboxylate => L-Proline. L-Proline + NADP+ <=> (S)-1-Pyrroline-5-carboxylate + NADPH + H+ (R01251, EC 1.5.1.2). Catalysed by pyrroline-5-carboxylate reductase: proC (DPPLL_14300).

[Arginine biosynthesis, ornithine => arginine (module M00844, complete in this genome)]
1. Carbamoyl phosphate + L-Ornithine => L-Citrulline. Carbamoyl phosphate + L-Ornithine <=> Orthophosphate + L-Citrulline (R01398, EC 2.1.3.3). Catalysed by ornithine carbamoyltransferase: argF (DPPLL_35320).
2. L-Citrulline + L-Aspartate => N-(L-Arginino)succinate. ATP + L-Citrulline + L-Aspartate <=> AMP + Diphosphate + N-(L-Arginino)succinate (R01954, EC 6.3.4.5). Catalysed by argininosuccinate synthase: argG (DPPLL_35330).
3. N-(L-Arginino)succinate => L-Arginine + Fumarate. N-(L-Arginino)succinate <=> Fumarate + L-Arginine (R01086, EC 4.3.2.1). Catalysed by argininosuccinate lyase: argH (DPPLL_35340).

[Cysteine biosynthesis, serine => cysteine (module M00021, complete in this genome)]
1. L-Serine => O-Acetyl-L-serine. L-Serine + Acetyl-CoA <=> O-Acetyl-L-serine + CoA (R00586, EC 2.3.1.30). Catalysed by serine O-acetyltransferase: DPPLL_09140, DPPLL_19750.
2. O-Acetyl-L-serine + Hydrogen sulfide => L-Cysteine. O-Acetyl-L-serine + Hydrogen sulfide <=> L-Cysteine + Acetate (R00897, EC 2.5.1.47). Catalysed by cysteine synthase: DPPLL_09130.

[Histidine biosynthesis, PRPP => histidine (module M00026, partly present)]
1. 5-Phospho-alpha-D-ribose 1-diphosphate => 1-(5-Phospho-D-ribosyl)-ATP. 1-(5-Phospho-D-ribosyl)-ATP + Diphosphate <=> ATP + 5-Phospho-alpha-D-ribose 1-diphosphate (R01071, EC 2.4.2.17). Catalysed by ATP phosphoribosyltransferase: hisG (DPPLL_16710).
2. 1-(5-Phospho-D-ribosyl)-ATP => Phosphoribosyl-AMP. Reaction R04035. No gene is listed for this step.
3. Phosphoribosyl-AMP => 5-(5-Phospho-D-ribosylaminoformimino)-1-(5-phosphoribosyl)-imidazole-4-carboxamide. Phosphoribosyl-AMP + H2O <=> 5-(5-Phospho-D-ribosylaminoformimino)-1-(5-phosphoribosyl)-imidazole-4-carboxamide (R04037, EC 3.5.4.19). Catalysed by phosphoribosyl-AMP cyclohydrolase: DPPLL_16720.
4. 5-(5-Phospho-D-ribosylaminoformimino)-1-(5-phosphoribosyl)-imidazole-4-carboxamide <=> N-(5'-Phospho-D-1'-ribulosylformimino)-5-amino-1-(5''-phospho-D-ribosyl)-4-imidazolecarboxamide (R04640, EC 5.3.1.16). Catalysed by phosphoribosylformimino-5-aminoimidazole carboxamide ribotide isomerase: DPPLL_25220.
5. N-(5'-Phospho-D-1'-ribulosylformimino)-5-amino-1-(5''-phospho-D-ribosyl)-4-imidazolecarboxamide => D-erythro-1-(Imidazol-4-yl)glycerol 3-phosphate. N-(5'-Phospho-D-1'-ribulosylformimino)-5-amino-1-(5''-phospho-D-ribosyl)-4-imidazolecarboxamide + L-Glutamine <=> D-erythro-1-(Imidazol-4-yl)glycerol 3-phosphate + 1-(5'-Phosphoribosyl)-5-amino-4-imidazolecarboxamide + L-Glutamate (R04558, EC 4.3.2.10). Catalysed by imidazole glycerol-phosphate synthase subunit HisF: DPPLL_15510.
6. D-erythro-1-(Imidazol-4-yl)glycerol 3-phosphate => 3-(Imidazol-4-yl)-2-oxopropyl phosphate. D-erythro-1-(Imidazol-4-yl)glycerol 3-phosphate <=> 3-(Imidazol-4-yl)-2-oxopropyl phosphate + H2O (R03457, EC 4.2.1.19). Catalysed by imidazoleglycerol-phosphate dehydratase: hisB (DPPLL_11370).
7. 3-(Imidazol-4-yl)-2-oxopropyl phosphate => L-Histidinol phosphate. L-Histidinol phosphate + 2-Oxoglutarate <=> 3-(Imidazol-4-yl)-2-oxopropyl phosphate + L-Glutamate (R03243, EC 2.6.1.9). Catalysed by histidinol-phosphate aminotransferase: hisC_1 (DPPLL_09270), hisC2 (DPPLL_25720), hisC_2 (DPPLL_34420).
8. L-Histidinol phosphate => L-Histidinol. L-Histidinol phosphate + H2O <=> L-Histidinol + Orthophosphate (R03013, EC 3.1.3.15). Catalysed by histidinol-phosphatase (PHP family): hisK_1 (DPPLL_07380), hisK_2 (DPPLL_09760).
9. L-Histidinol => L-Histidinal. L-Histidinol + NAD+ <=> L-Histidinal + NADH + H+ (R03012, EC 1.1.1.23). Catalysed by histidinol dehydrogenase: hisD (DPPLL_09920).
10. L-Histidinal => L-Histidine. L-Histidinal + H2O + NAD+ <=> L-Histidine + NADH + H+ (R01163, EC 1.1.1.23). Catalysed by histidinol dehydrogenase: hisD.

[Methionine biosynthesis, aspartate => homoserine => methionine (module M00017, partly present)]
1. L-Aspartate => 4-Phospho-L-aspartate. Reaction R00480 (DPPLL_25690, DPPLL_26400), as in step 1 of module M00527.
2. 4-Phospho-L-aspartate => L-Aspartate 4-semialdehyde. Reaction R02291 (asd), as in step 2 of module M00527.
3. L-Aspartate 4-semialdehyde => L-Homoserine. L-Homoserine + NAD+ <=> L-Aspartate 4-semialdehyde + NADH + H+ (R01773, EC 1.1.1.3). Catalysed by homoserine dehydrogenase: hom (DPPLL_32010). Alternatively: L-Homoserine + NADP+ <=> L-Aspartate 4-semialdehyde + NADPH + H+ (R01775, EC 1.1.1.3). Catalysed by homoserine dehydrogenase: hom.
4. L-Homoserine => O-Succinyl-L-homoserine. Succinyl-CoA + L-Homoserine <=> CoA + O-Succinyl-L-homoserine (R01777, EC 2.3.1.46). Catalysed by homoserine O-acetyltransferase/O-succinyltransferase: metX (DPPLL_09160).
5. O-Succinyl-L-homoserine => L-Cystathionine. O-Succinyl-L-homoserine + L-Cysteine <=> L-Cystathionine + Succinate (R03260, EC 2.5.1.48). Catalysed by cystathionine gamma-synthase: DPPLL_08540.
6. From the product of step 3: L-Homoserine => O-Phospho-L-homoserine. Reaction R01771. No gene is listed for this step.
7. O-Phospho-L-homoserine => L-Cystathionine. Reaction R13363. No gene is listed for this step.
8. L-Cystathionine => L-Homocysteine. Reaction R01286. No gene is listed for this step.
9. L-Homocysteine => L-Methionine. Reaction R00946 or R04405. No gene is listed for this step.

[Pentose phosphate pathway, non-oxidative phase, fructose-6P => ribose-5P (module M00007, partly present)]
1. D-Fructose 6-phosphate + D-Glyceraldehyde 3-phosphate <=> D-Erythrose 4-phosphate + D-Xylulose 5-phosphate. Reaction R01067. No gene is listed for this step.
2. D-Erythrose 4-phosphate + D-Fructose 6-phosphate <=> Sedoheptulose 7-phosphate + D-Glyceraldehyde 3-phosphate. Sedoheptulose 7-phosphate + D-Glyceraldehyde 3-phosphate <=> D-Erythrose 4-phosphate + D-Fructose 6-phosphate (R08575, EC 2.2.1.2). Catalysed by transaldolase: tal (DPPLL_35420).
3. Sedoheptulose 7-phosphate + D-Glyceraldehyde 3-phosphate <=> D-Ribose 5-phosphate + D-Xylulose 5-phosphate. Reaction R01641. No gene is listed for this step.
4. D-Xylulose 5-phosphate <=> D-Ribulose 5-phosphate. D-Ribulose 5-phosphate <=> D-Xylulose 5-phosphate (R01529, EC 5.1.3.1). Catalysed by ribulose-phosphate 3-epimerase: rpe (DPPLL_01080).
5. D-Ribulose 5-phosphate <=> D-Ribose 5-phosphate. D-Ribose 5-phosphate <=> D-Ribulose 5-phosphate (R01056, EC 5.3.1.6). Catalysed by ribose 5-phosphate isomerase B: rpiB (DPPLL_10910).

[Isoleucine biosynthesis, pyruvate => 2-oxobutanoate (module M00535, partly present)]
1. Pyruvate => (R)-2-Methylmalate. Reaction R07399. No gene is listed for this step.
2. (R)-2-Methylmalate => 2-Methylmaleate. (R)-2-Methylmalate <=> 2-Methylmaleate + H2O (R03896, EC 4.2.1.35). Catalysed by 3-isopropylmalate/(R)-2-methylmalate dehydratase large subunit: leuC_1 (DPPLL_15070), leuC_2 (DPPLL_31680); 3-isopropylmalate/(R)-2-methylmalate dehydratase small subunit: leuD_1 (DPPLL_15060), leuD_2 (DPPLL_31670).
3. 2-Methylmaleate => D-erythro-3-Methylmalate. 2-Methylmaleate + H2O <=> D-erythro-3-Methylmalate (R03898, EC 4.2.1.35). Catalysed by 3-isopropylmalate/(R)-2-methylmalate dehydratase large subunit: leuC_1, leuC_2; 3-isopropylmalate/(R)-2-methylmalate dehydratase small subunit: leuD_1, leuD_2.
4. D-erythro-3-Methylmalate => 2-Oxobutanoate. 2-Oxobutanoate + CO2 + NADH + H+ <=> D-erythro-3-Methylmalate + NAD+ (R00994, EC 1.1.1.85). Catalysed by 3-isopropylmalate dehydrogenase: leuB (DPPLL_09940).

[Serine biosynthesis, glycerate-3P => serine (module M00020, partly present)]
1. 3-Phospho-D-glycerate <=> 3-Phosphonooxypyruvate. 3-Phospho-D-glycerate + NAD+ <=> 3-Phosphonooxypyruvate + NADH + H+ (R01513, EC 1.1.1.95). Catalysed by D-3-phosphoglycerate dehydrogenase / 2-oxoglutarate reductase: serA (DPPLL_19040), DPPLL_21880.
2. 3-Phosphonooxypyruvate <=> O-Phospho-L-serine. O-Phospho-L-serine + 2-Oxoglutarate <=> 3-Phosphonooxypyruvate + L-Glutamate (R04173, EC 2.6.1.52). Catalysed by phosphoserine aminotransferase: serC (DPPLL_15760).
3. O-Phospho-L-serine => L-Serine. Reaction R00582. No gene is listed for this step.

[Formaldehyde assimilation, ribulose monophosphate pathway (module M00345, partly present)]
1. D-Ribulose 5-phosphate + Formaldehyde <=> D-arabino-Hex-3-ulose 6-phosphate. Reaction R05338. No gene is listed for this step.
2. D-arabino-Hex-3-ulose 6-phosphate <=> D-Fructose 6-phosphate. Reaction R05339. No gene is listed for this step.
3. D-Fructose 6-phosphate <=> D-Fructose 1,6-bisphosphate. ATP + D-Fructose 6-phosphate <=> ADP + D-Fructose 1,6-bisphosphate (R00756, EC 2.7.1.11). Catalysed by ATP-dependent phosphofructokinase / diphosphate-dependent phosphofructokinase: DPPLL_20800, pfk-1 (DPPLL_24470).
4. D-Fructose 1,6-bisphosphate <=> D-Glyceraldehyde 3-phosphate. D-Fructose 1,6-bisphosphate <=> Glycerone phosphate + D-Glyceraldehyde 3-phosphate (R01068, EC 4.1.2.13). Catalysed by fructose-bisphosphate aldolase, class II: DPPLL_18860.

[Citrate cycle, first carbon oxidation, oxaloacetate => 2-oxoglutarate (module M00010, partly present)]
1. Oxaloacetate + Acetyl-CoA => Citrate. Citrate + CoA <=> Acetyl-CoA + H2O + Oxaloacetate (R00351, EC 2.3.3.1, 2.3.3.5). Catalysed by citrate synthase: gltA_1 (DPPLL_04620), citZ (DPPLL_08800), gltA_2 (DPPLL_26460).
2. Citrate => Isocitrate. Citrate <=> cis-Aconitate + H2O (R01325, EC 4.2.1.3). Catalysed by aconitate hydratase: DPPLL_22930. Then: Isocitrate <=> cis-Aconitate + H2O (R01900, EC 4.2.1.3). Catalysed by aconitate hydratase: DPPLL_22930. Alternatively: Citrate <=> Isocitrate (R01324, EC 4.2.1.3). Catalysed by aconitate hydratase: DPPLL_22930.
3. Isocitrate => 2-Oxoglutarate. Reaction R01899 then R00268 or R00267 or R00709. No gene is listed for this step.

[Further reactions]
* N-Succinyl-2-L-amino-6-oxoheptanedioate => N-Succinyl-LL-2,6-diaminoheptanedioate. N-Succinyl-LL-2,6-diaminoheptanedioate + 2-Oxoglutarate <=> N-Succinyl-2-L-amino-6-oxoheptanedioate + L-Glutamate (R04475, EC 2.6.1.17). Catalysed by acetylornithine/N-succinyldiaminopimelate aminotransferase: argD.
* L-Methionine => S-Adenosyl-L-methionine. Orthophosphate + Diphosphate + S-Adenosyl-L-methionine <=> ATP + L-Methionine + H2O (R00177, EC 2.5.1.6). Catalysed by S-adenosylmethionine synthetase: metK (DPPLL_01150).
* L-Arginine => L-Ornithine + Urea. L-Arginine + H2O <=> L-Ornithine + Urea (R00551, EC 3.5.3.1). Catalysed by arginase: DPPLL_31120.
* (R)-2-Hydroxybutane-1,2,4-tricarboxylate => (Z)-But-1-ene-1,2,4-tricarboxylate. (R)-2-Hydroxybutane-1,2,4-tricarboxylate <=> (Z)-But-1-ene-1,2,4-tricarboxylate + H2O (R03444, EC 4.2.1.114). Catalysed by methanogen homoaconitase large subunit: DPPLL_22760.
* (Z)-But-1-ene-1,2,4-tricarboxylate => Homoisocitrate. Homoisocitrate <=> (Z)-But-1-ene-1,2,4-tricarboxylate + H2O (R04371, EC 4.2.1.114). Catalysed by methanogen homoaconitase large subunit: DPPLL_22760.
* (R)-2-Hydroxybutane-1,2,4-tricarboxylate <=> Homoisocitrate (R09720, EC 4.2.1.114). Catalysed by methanogen homoaconitase large subunit: DPPLL_22760.
* O-Phospho-L-homoserine => L-Threonine. O-Phospho-L-homoserine + H2O <=> L-Threonine + Orthophosphate (R01466, EC 4.2.3.1). Catalysed by threonine synthase: thrC (DPPLL_21610).
* Chorismate <=> Prephenate (R01715, EC 5.4.99.5). Catalysed by chorismate mutase / prephenate dehydratase: DPPLL_15430.
* Prephenate => Phenylpyruvate. Prephenate <=> Phenylpyruvate + H2O + CO2 (R01373, EC 4.2.1.51). Catalysed by chorismate mutase / prephenate dehydratase: DPPLL_15430.
* Phenylpyruvate => L-Phenylalanine. L-Phenylalanine + 2-Oxoglutarate <=> Phenylpyruvate + L-Glutamate (R00694, EC 2.6.1.1, 2.6.1.9). Catalysed by aspartate aminotransferase: aspC (DPPLL_09370); histidinol-phosphate aminotransferase: hisC_1, hisC2, hisC_2; aspartate aminotransferase: DPPLL_12030.
* 3-(4-Hydroxyphenyl)pyruvate => L-Tyrosine. L-Tyrosine + 2-Oxoglutarate <=> 3-(4-Hydroxyphenyl)pyruvate + L-Glutamate (R00734, EC 2.6.1.1, 2.6.1.9). Catalysed by aspartate aminotransferase: aspC; histidinol-phosphate aminotransferase: hisC_1, hisC2, hisC_2; aspartate aminotransferase: DPPLL_12030.
* L-Arogenate => L-Phenylalanine. L-Arogenate <=> L-Phenylalanine + H2O + CO2 (R00691, EC 4.2.1.51). Catalysed by chorismate mutase / prephenate dehydratase: DPPLL_15430.
* D-Ribose 5-phosphate => 5-Phospho-alpha-D-ribose 1-diphosphate. ATP + D-Ribose 5-phosphate <=> AMP + 5-Phospho-alpha-D-ribose 1-diphosphate (R01049, EC 2.7.6.1). Catalysed by ribose-phosphate pyrophosphokinase: prsA_1 (DPPLL_09950), prsA_2 (DPPLL_19010).
* Pyruvate => Oxaloacetate. ATP + Pyruvate + HCO3- <=> ADP + Orthophosphate + Oxaloacetate (R00344, EC 6.4.1.1). Catalysed by pyruvate carboxylase subunit B: pycB (DPPLL_34200), DPPLL_38300.
* 3-Methyl-2-oxobutanoic acid => alpha-Isopropylmalate. alpha-Isopropylmalate + CoA <=> Acetyl-CoA + 3-Methyl-2-oxobutanoic acid + H2O (R01213, EC 2.3.3.13). Catalysed by 2-isopropylmalate synthase: leuA (DPPLL_11130), cimA (DPPLL_31160).
* alpha-Isopropylmalate => (2R,3S)-3-Isopropylmalate. (2R,3S)-3-Isopropylmalate <=> alpha-Isopropylmalate (R10170, EC 4.2.1.33). Catalysed by 3-isopropylmalate/(R)-2-methylmalate dehydratase large subunit: leuC_1, leuC_2; 3-isopropylmalate/(R)-2-methylmalate dehydratase small subunit: leuD_1, leuD_2.
* (2R,3S)-3-Isopropylmalate => 4-Methyl-2-oxopentanoate. (2R,3S)-3-Isopropylmalate + NAD+ <=> 4-Methyl-2-oxopentanoate + CO2 + NADH + H+ (R10052, EC 1.1.1.85). Catalysed by 3-isopropylmalate dehydrogenase: leuB.
* L-Aspartate <=> Oxaloacetate. L-Aspartate + 2-Oxoglutarate <=> Oxaloacetate + L-Glutamate (R00355, EC 2.6.1.1). Catalysed by aspartate aminotransferase: aspC; aspartate aminotransferase: DPPLL_12030.
* L-Glutamate => L-Glutamine. ATP + L-Glutamate + Ammonia <=> ADP + Orthophosphate + L-Glutamine (R00253, EC 6.3.1.2). Catalysed by glutamine synthetase: glnA_1 (DPPLL_20760), glnA_2 (DPPLL_28000), DPPLL_28320.
* L-Glutamine => L-Glutamate. 2 L-Glutamate + NADP+ <=> L-Glutamine + 2-Oxoglutarate + NADPH + H+ (R00114, EC 1.4.1.13). Catalysed by glutamate synthase (NADPH) large chain: DPPLL_21670, gltB (DPPLL_28920); glutamate synthase (NADPH) small chain: gltA_3 (DPPLL_26930), gltD (DPPLL_28910).
* L-Threonine <=> Glycine. L-Threonine <=> Glycine + Acetaldehyde (R00751, EC 4.1.2.48). Catalysed by threonine aldolase: ltaE (DPPLL_31570), ltaA (DPPLL_37050).
* Glycine <=> L-Serine. 5,10-Methylenetetrahydrofolate + Glycine + H2O <=> Tetrahydrofolate + L-Serine (R00945, EC 2.1.2.1). Catalysed by glycine hydroxymethyltransferase: glyA (DPPLL_09650).
* L-Serine => Pyruvate. L-Serine <=> Pyruvate + Ammonia (R00220, EC 4.3.1.17). Catalysed by L-serine dehydratase: DPPLL_00150.
* (S)-1-Pyrroline-5-carboxylate => L-Proline. L-Proline + NAD+ <=> (S)-1-Pyrroline-5-carboxylate + NADH + H+ (R01248, EC 1.5.1.2). Catalysed by pyrroline-5-carboxylate reductase: proC.
* O-Phospho-L-serine => L-Cysteine. O-Phospho-L-serine + Hydrogen sulfide <=> L-Cysteine + Orthophosphate (R07274, EC 2.5.1.47). Catalysed by cysteine synthase: DPPLL_09130.
* L-Histidinol => L-Histidine. L-Histidinol + 2 NAD+ + H2O <=> L-Histidine + 2 NADH + 2 H+ (R01158, EC 1.1.1.23). Catalysed by histidinol dehydrogenase: hisD.
* L-Leucine <=> 4-Methyl-2-oxopentanoate. L-Leucine + 2-Oxoglutarate <=> 4-Methyl-2-oxopentanoate + L-Glutamate (R01090, EC 2.6.1.42). Catalysed by branched-chain amino acid aminotransferase: ilvE_1, ilvE_2.

[Modules complete in this genome]
* Lysine biosynthesis, DAP aminotransferase pathway, aspartate => lysine (M00527)
* Valine/isoleucine biosynthesis, pyruvate => valine / 2-oxobutanoate => isoleucine (M00019)
* Cysteine biosynthesis, serine => cysteine (M00021)
* Shikimate pathway, phosphoenolpyruvate + erythrose-4P => chorismate (M00022)
* Tryptophan biosynthesis, chorismate => tryptophan (M00023)
* Ornithine biosynthesis, glutamate => ornithine (M00028)
* Glycolysis, core module involving three-carbon compounds (M00002)
* PRPP biosynthesis, ribose-5P => PRPP (M00005)
* Proline biosynthesis, glutamate => proline (M00015)
* Leucine biosynthesis, 2-oxoisovalerate => 2-oxoisocaproate (M00432)
* Arginine biosynthesis, ornithine => arginine (M00844)
